Valine, leucine and isoleucine degradation in Bacillus subtilis subsp. subtilis str. 168
Subsystem of RaH1_transposed_filled_constrained (YahyaFarooqi/AntiGEM), a genome-scale metabolic model of Bacillus subtilis subsp. subtilis str. 168. It holds 3 reactions and 4 genes.
The model file names no subsystems; reactions are grouped by the subsystem or pathway that their identifiers have in BiGG, VMH, KEGG or MetaCyc, so a group may be only a fragment of its pathway.

1. 2-oxoisovalerate dehydrogenase (acylating; 4-methyl-2-oxopentaoate), EC 1.2.1.25
   4-Methyl-2-oxopentanoate + Coenzyme A + Nicotinamide adenine dinucleotide <=> CO2 + Isovaleryl-CoA + Nicotinamide adenine dinucleotide - reduced  (cytosol)
   Genes: bkdAA and bkdAB and bkdB and lpdV
   Rhea 25179, 25180; KEGG R01651; MetaNetX MNXR102172

2. 2-oxoisovalerate dehydrogenase (acylating; 3-methyl-2-oxobutanoate), EC 1.2.1.25
   3-Methyl-2-oxobutanoate + Coenzyme A + Nicotinamide adenine dinucleotide => CO2 + Isobutyryl-CoA + Nicotinamide adenine dinucleotide - reduced  (cytosol)
   Genes: bkdAA and bkdAB and bkdB and lpdV
   Rhea 13997, 13999; KEGG R01210; MetaNetX MNXR102173

3. 2-oxoisovalerate dehydrogenase (acylating; 3-methyl-2-oxopentanoate), EC 1.2.1.25
   (S)-3-Methyl-2-oxopentanoate + Coenzyme A + Nicotinamide adenine dinucleotide => 2-Methylbutanoyl-CoA + CO2 + Nicotinamide adenine dinucleotide - reduced  (cytosol)
   Genes: bkdAA and bkdAB and bkdB and lpdV
   Rhea 30907, 30908; MetaNetX MNXR102174